# Metabolic pathways - Paenibacillus tritici (part 1 of 7)
KEGG pathway ptri01100
Organism: Paenibacillus tritici (Prokaryotes > Bacteria > Bacilli > Paenibacillus)
Genes are placed on KEGG's reference pathway by orthology. The organism may not use every step.
Class: Pathway map

Fatty acid biosynthesis, elongation (module M00083, complete in this genome)
Step 1: Acetyl-[acyl-carrier protein] + Malonyl-[acyl-carrier protein] <=> Acetoacetyl-[acp]. Acetyl-[acyl-carrier protein] + Malonyl-[acyl-carrier protein] <=> Acetoacetyl-[acp] + CO2 + Acyl-carrier protein (R04355, EC 2.3.1.179). Catalysed by 3-oxoacyl-[acyl-carrier-protein] synthase II: KDC22_04955, KDC22_05730, fabF (KDC22_14770), fabF (KDC22_15270).
Step 2: Acetoacetyl-[acp] <=> (3R)-3-Hydroxybutanoyl-[acyl-carrier protein]. (3R)-3-Hydroxybutanoyl-[acyl-carrier protein] + NADP+ <=> Acetoacetyl-[acp] + NADPH + H+ (R04533, EC 1.1.1.100). Catalysed by 3-oxoacyl-[acyl-carrier protein] reductase: KDC22_04960, fabG (KDC22_15260), fabG (KDC22_19200), KDC22_21265, KDC22_30935.
Step 3: (3R)-3-Hydroxybutanoyl-[acyl-carrier protein] <=> But-2-enoyl-[acyl-carrier protein]. (3R)-3-Hydroxybutanoyl-[acyl-carrier protein] <=> But-2-enoyl-[acyl-carrier protein] + H2O (R04428, EC 4.2.1.59). Catalysed by 3-hydroxyacyl-[acyl-carrier-protein] dehydratase: fabZ (KDC22_04965), fabZ (KDC22_22315), fabZ (KDC22_30645).
Step 4: But-2-enoyl-[acyl-carrier protein] <=> Butyryl-[acp]. Butyryl-[acp] + NAD+ <=> But-2-enoyl-[acyl-carrier protein] + NADH + H+ (R04429, EC 1.3.1.9). Catalysed by enoyl-[acyl-carrier protein] reductase / trans-2-enoyl-CoA reductase (NAD+): KDC22_14750, KDC22_25860; enoyl-[acyl-carrier protein] reductase II: KDC22_23250.
Step 5: Butyryl-[acp] + Malonyl-[acyl-carrier protein] <=> 3-Oxohexanoyl-[acp]. Butyryl-[acp] + Malonyl-[acyl-carrier protein] <=> 3-Oxohexanoyl-[acp] + CO2 + Acyl-carrier protein (R04952, EC 2.3.1.179). Catalysed by 3-oxoacyl-[acyl-carrier-protein] synthase II: KDC22_04955, KDC22_05730, fabF.
Step 6: 3-Oxohexanoyl-[acp] <=> (3R)-3-Hydroxyhexanoyl-[acyl-carrier protein]. (3R)-3-Hydroxyhexanoyl-[acyl-carrier protein] + NADP+ <=> 3-Oxohexanoyl-[acp] + NADPH + H+ (R04953, EC 1.1.1.100). Catalysed by 3-oxoacyl-[acyl-carrier protein] reductase: KDC22_04960, fabG, KDC22_21265, KDC22_30935.
Step 7: (3R)-3-Hydroxyhexanoyl-[acyl-carrier protein] <=> trans-Hex-2-enoyl-[acp]. (3R)-3-Hydroxyhexanoyl-[acyl-carrier protein] <=> trans-Hex-2-enoyl-[acp] + H2O (R04954, EC 4.2.1.59). Catalysed by 3-hydroxyacyl-[acyl-carrier-protein] dehydratase: fabZ.
Step 8: trans-Hex-2-enoyl-[acp] <=> Hexanoyl-[acp]. Hexanoyl-[acp] + NAD+ <=> trans-Hex-2-enoyl-[acp] + NADH + H+ (R04955, EC 1.3.1.9). Catalysed by enoyl-[acyl-carrier protein] reductase / trans-2-enoyl-CoA reductase (NAD+): KDC22_14750, KDC22_25860; enoyl-[acyl-carrier protein] reductase II: KDC22_23250.
Step 9: Hexanoyl-[acp] + Malonyl-[acyl-carrier protein] <=> 3-Oxooctanoyl-[acp]. Hexanoyl-[acp] + Malonyl-[acyl-carrier protein] <=> 3-Oxooctanoyl-[acp] + CO2 + Acyl-carrier protein (R04957, EC 2.3.1.179). Catalysed by 3-oxoacyl-[acyl-carrier-protein] synthase II: KDC22_04955, KDC22_05730, fabF.
Step 10: 3-Oxooctanoyl-[acp] <=> (3R)-3-Hydroxyoctanoyl-[acyl-carrier protein]. (3R)-3-Hydroxyoctanoyl-[acyl-carrier protein] + NADP+ <=> 3-Oxooctanoyl-[acp] + NADPH + H+ (R04536, EC 1.1.1.100). Catalysed by 3-oxoacyl-[acyl-carrier protein] reductase: KDC22_04960, fabG, KDC22_21265, KDC22_30935.
Step 11: (3R)-3-Hydroxyoctanoyl-[acyl-carrier protein] <=> trans-Oct-2-enoyl-[acp]. (3R)-3-Hydroxyoctanoyl-[acyl-carrier protein] <=> trans-Oct-2-enoyl-[acp] + H2O (R04537, EC 4.2.1.59). Catalysed by 3-hydroxyacyl-[acyl-carrier-protein] dehydratase: fabZ.
Step 12: trans-Oct-2-enoyl-[acp] <=> Octanoyl-[acp]. Octanoyl-[acp] + NAD+ <=> trans-Oct-2-enoyl-[acp] + NADH + H+ (R04958, EC 1.3.1.9). Catalysed by enoyl-[acyl-carrier protein] reductase / trans-2-enoyl-CoA reductase (NAD+): KDC22_14750, KDC22_25860; enoyl-[acyl-carrier protein] reductase II: KDC22_23250.
Step 13: Octanoyl-[acp] + Malonyl-[acyl-carrier protein] <=> 3-Oxodecanoyl-[acp]. Octanoyl-[acp] + Malonyl-[acyl-carrier protein] <=> 3-Oxodecanoyl-[acp] + CO2 + Acyl-carrier protein (R04960, EC 2.3.1.179). Catalysed by 3-oxoacyl-[acyl-carrier-protein] synthase II: KDC22_04955, KDC22_05730, fabF.
Step 14: 3-Oxodecanoyl-[acp] <=> (3R)-3-Hydroxydecanoyl-[acyl-carrier protein]. (3R)-3-Hydroxydecanoyl-[acyl-carrier protein] + NADP+ <=> 3-Oxodecanoyl-[acp] + NADPH (R04534, EC 1.1.1.100). Catalysed by 3-oxoacyl-[acyl-carrier protein] reductase: KDC22_04960, fabG, KDC22_21265, KDC22_30935.
Step 15: (3R)-3-Hydroxydecanoyl-[acyl-carrier protein] <=> trans-Dec-2-enoyl-[acp]. (3R)-3-Hydroxydecanoyl-[acyl-carrier protein] <=> trans-Dec-2-enoyl-[acp] + H2O (R04535, EC 4.2.1.59). Catalysed by 3-hydroxyacyl-[acyl-carrier-protein] dehydratase: fabZ.
Step 16: trans-Dec-2-enoyl-[acp] <=> Decanoyl-[acp]. Decanoyl-[acp] + NAD+ <=> trans-Dec-2-enoyl-[acp] + NADH + H+ (R04961, EC 1.3.1.9). Catalysed by enoyl-[acyl-carrier protein] reductase / trans-2-enoyl-CoA reductase (NAD+): KDC22_14750, KDC22_25860; enoyl-[acyl-carrier protein] reductase II: KDC22_23250.
Step 17: Decanoyl-[acp] + Malonyl-[acyl-carrier protein] <=> 3-Oxododecanoyl-[acp]. Decanoyl-[acp] + Malonyl-[acyl-carrier protein] <=> 3-Oxododecanoyl-[acp] + CO2 + Acyl-carrier protein (R04963, EC 2.3.1.179). Catalysed by 3-oxoacyl-[acyl-carrier-protein] synthase II: KDC22_04955, KDC22_05730, fabF.
Step 18: 3-Oxododecanoyl-[acp] <=> (3R)-3-Hydroxydodecanoyl-[acyl-carrier protein]. (3R)-3-Hydroxydodecanoyl-[acyl-carrier protein] + NADP+ <=> 3-Oxododecanoyl-[acp] + NADPH + H+ (R04964, EC 1.1.1.100). Catalysed by 3-oxoacyl-[acyl-carrier protein] reductase: KDC22_04960, fabG, KDC22_21265, KDC22_30935.
Step 19: (3R)-3-Hydroxydodecanoyl-[acyl-carrier protein] <=> trans-Dodec-2-enoyl-[acp]. (3R)-3-Hydroxydodecanoyl-[acyl-carrier protein] <=> trans-Dodec-2-enoyl-[acp] + H2O (R04965, EC 4.2.1.59). Catalysed by 3-hydroxyacyl-[acyl-carrier-protein] dehydratase: fabZ.
Step 20: trans-Dodec-2-enoyl-[acp] <=> Dodecanoyl-[acyl-carrier protein]. Dodecanoyl-[acyl-carrier protein] + NAD+ <=> trans-Dodec-2-enoyl-[acp] + NADH + H+ (R04724, EC 1.3.1.9). Catalysed by enoyl-[acyl-carrier protein] reductase / trans-2-enoyl-CoA reductase (NAD+): KDC22_14750, KDC22_25860; enoyl-[acyl-carrier protein] reductase II: KDC22_23250.
Step 21: Dodecanoyl-[acyl-carrier protein] + Malonyl-[acyl-carrier protein] <=> 3-Oxotetradecanoyl-[acp]. Dodecanoyl-[acyl-carrier protein] + Malonyl-[acyl-carrier protein] <=> 3-Oxotetradecanoyl-[acp] + CO2 + Acyl-carrier protein (R04726, EC 2.3.1.179). Catalysed by 3-oxoacyl-[acyl-carrier-protein] synthase II: KDC22_04955, KDC22_05730, fabF.
Step 22: 3-Oxotetradecanoyl-[acp] <=> (3R)-3-Hydroxytetradecanoyl-[acyl-carrier protein]. (3R)-3-Hydroxytetradecanoyl-[acyl-carrier protein] + NADP+ <=> 3-Oxotetradecanoyl-[acp] + NADPH + H+ (R04566, EC 1.1.1.100). Catalysed by 3-oxoacyl-[acyl-carrier protein] reductase: KDC22_04960, fabG, KDC22_21265, KDC22_30935.
Step 23: (3R)-3-Hydroxytetradecanoyl-[acyl-carrier protein] <=> trans-Tetradec-2-enoyl-[acp]. (3R)-3-Hydroxytetradecanoyl-[acyl-carrier protein] <=> trans-Tetradec-2-enoyl-[acp] + H2O (R04568, EC 4.2.1.59). Catalysed by 3-hydroxyacyl-[acyl-carrier-protein] dehydratase: fabZ.
Step 24: trans-Tetradec-2-enoyl-[acp] <=> Tetradecanoyl-[acp]. Tetradecanoyl-[acp] + NAD+ <=> trans-Tetradec-2-enoyl-[acp] + NADH + H+ (R04966, EC 1.3.1.9). Catalysed by enoyl-[acyl-carrier protein] reductase / trans-2-enoyl-CoA reductase (NAD+): KDC22_14750, KDC22_25860; enoyl-[acyl-carrier protein] reductase II: KDC22_23250.
Step 25: Tetradecanoyl-[acp] + Malonyl-[acyl-carrier protein] <=> 3-Oxohexadecanoyl-[acp]. Tetradecanoyl-[acp] + Malonyl-[acyl-carrier protein] <=> 3-Oxohexadecanoyl-[acp] + CO2 + Acyl-carrier protein (R04968, EC 2.3.1.179). Catalysed by 3-oxoacyl-[acyl-carrier-protein] synthase II: KDC22_04955, KDC22_05730, fabF.
Step 26: 3-Oxohexadecanoyl-[acp] <=> (3R)-3-Hydroxypalmitoyl-[acyl-carrier protein]. (3R)-3-Hydroxypalmitoyl-[acyl-carrier protein] + NADP+ <=> 3-Oxohexadecanoyl-[acp] + NADPH + H+ (R04543, EC 1.1.1.100). Catalysed by 3-oxoacyl-[acyl-carrier protein] reductase: KDC22_04960, fabG, KDC22_21265, KDC22_30935.
Step 27: (3R)-3-Hydroxypalmitoyl-[acyl-carrier protein] <=> trans-Hexadec-2-enoyl-[acp]. (3R)-3-Hydroxypalmitoyl-[acyl-carrier protein] <=> trans-Hexadec-2-enoyl-[acp] + H2O (R04544, EC 4.2.1.59). Catalysed by 3-hydroxyacyl-[acyl-carrier-protein] dehydratase: fabZ.
Step 28: trans-Hexadec-2-enoyl-[acp] <=> Hexadecanoyl-[acp]. Hexadecanoyl-[acp] + NAD+ <=> trans-Hexadec-2-enoyl-[acp] + NADH + H+ (R04969, EC 1.3.1.9). Catalysed by enoyl-[acyl-carrier protein] reductase / trans-2-enoyl-CoA reductase (NAD+): KDC22_14750, KDC22_25860; enoyl-[acyl-carrier protein] reductase II: KDC22_23250.

Citrate cycle (TCA cycle, Krebs cycle) (module M00009, complete in this genome)
Step 1: Acetyl-CoA + Oxaloacetate <=> Citrate. Citrate + CoA <=> Acetyl-CoA + H2O + Oxaloacetate (R00351, EC 2.3.3.1, 2.3.3.5). Catalysed by citrate synthase: citZ (KDC22_10015), KDC22_14780.
Step 2: Citrate <=> Isocitrate. Citrate <=> cis-Aconitate + H2O (R01325, EC 4.2.1.3). Catalysed by aconitate hydratase: acnA (KDC22_03050). Then: Isocitrate <=> cis-Aconitate + H2O (R01900, EC 4.2.1.3). Catalysed by aconitate hydratase: acnA. Alternatively: Citrate <=> Isocitrate (R01324, EC 4.2.1.3). Catalysed by aconitate hydratase: acnA.
Step 3: Isocitrate <=> 2-Oxoglutarate. Isocitrate + NADP+ <=> Oxalosuccinate + NADPH + H+ (R01899, EC 1.1.1.42). Catalysed by isocitrate dehydrogenase: icd (KDC22_10020). Then: Oxalosuccinate <=> 2-Oxoglutarate + CO2 (R00268, EC 1.1.1.42). Catalysed by isocitrate dehydrogenase: icd. Alternatively: Isocitrate + NADP+ <=> 2-Oxoglutarate + CO2 + NADPH + H+ (R00267, EC 1.1.1.42). Catalysed by isocitrate dehydrogenase: icd.
Step 4: 2-Oxoglutarate + Enzyme N6-(lipoyl)lysine => [Dihydrolipoyllysine-residue succinyltransferase] S-succinyldihydrolipoyllysine. 2-Oxoglutarate + Thiamin diphosphate <=> 3-Carboxy-1-hydroxypropyl-ThPP + CO2 (R00621, EC 1.2.4.2). Catalysed by 2-oxoglutarate dehydrogenase E1 component: KDC22_02010. Then: 3-Carboxy-1-hydroxypropyl-ThPP + Enzyme N6-(lipoyl)lysine <=> [Dihydrolipoyllysine-residue succinyltransferase] S-succinyldihydrolipoyllysine + Thiamin diphosphate (R03316, EC 1.2.4.2). Catalysed by 2-oxoglutarate dehydrogenase E1 component: KDC22_02010. Alternatively: 2-Oxoglutarate + Enzyme N6-(lipoyl)lysine <=> [Dihydrolipoyllysine-residue succinyltransferase] S-succinyldihydrolipoyllysine + CO2 (R01700, EC 1.2.4.2). Catalysed by 2-oxoglutarate dehydrogenase E1 component: KDC22_02010.
Step 5: [Dihydrolipoyllysine-residue succinyltransferase] S-succinyldihydrolipoyllysine => Succinyl-CoA + Enzyme N6-(dihydrolipoyl)lysine. Succinyl-CoA + Enzyme N6-(dihydrolipoyl)lysine <=> CoA + [Dihydrolipoyllysine-residue succinyltransferase] S-succinyldihydrolipoyllysine (R02570, EC 2.3.1.61). Catalysed by 2-oxoglutarate dehydrogenase E2 component (dihydrolipoamide succinyltransferase): odhB (KDC22_02005).
Step 6: Enzyme N6-(dihydrolipoyl)lysine <=> Enzyme N6-(lipoyl)lysine. Enzyme N6-(dihydrolipoyl)lysine + NAD+ <=> Enzyme N6-(lipoyl)lysine + NADH + H+ (R07618, EC 1.8.1.4). Catalysed by dihydrolipoyl dehydrogenase: lpdA (KDC22_18450), lpdA (KDC22_21540), lpdA (KDC22_24205).
Step 7: Succinyl-CoA <=> Succinate. ATP + Succinate + CoA <=> ADP + Orthophosphate + Succinyl-CoA (R00405, EC 6.2.1.5). Catalysed by succinyl-CoA synthetase alpha subunit: sucD (KDC22_19605); succinyl-CoA synthetase beta subunit: sucC (KDC22_19610).
Step 8: Succinate <=> Fumarate. Quinone + Succinate <=> Hydroquinone + Fumarate (R02164, EC 1.3.5.1). Catalysed by succinate dehydrogenase flavoprotein subunit: sdhA (KDC22_27395); succinate dehydrogenase iron-sulfur subunit: sdhB (KDC22_27390); succinate dehydrogenase cytochrome b subunit: KDC22_27400.
Step 9: Fumarate <=> (S)-Malate. (S)-Malate <=> Fumarate + H2O (R01082, EC 4.2.1.2). Catalysed by fumarate hydratase, class I: KDC22_10070.
Step 10: (S)-Malate <=> Oxaloacetate. (S)-Malate + NAD+ <=> Oxaloacetate + NADH + H+ (R00342, EC 1.1.1.37). Catalysed by malate dehydrogenase: mdh (KDC22_10025). Alternatively: (S)-Malate + Quinone <=> Oxaloacetate + Hydroquinone (R00361, EC 1.1.5.4). Catalysed by malate dehydrogenase (quinone): KDC22_32525.

Tetrahydrofolate biosynthesis, GTP => THF (module M00126, complete in this genome)
Step 1: GTP <=> Formamidopyrimidine nucleoside triphosphate. GTP + H2O <=> Formamidopyrimidine nucleoside triphosphate (R00428, EC 3.5.4.16). Catalysed by GTP cyclohydrolase IA: folE (KDC22_03020).
Step 2: Formamidopyrimidine nucleoside triphosphate <=> 2,5-Diaminopyrimidine nucleoside triphosphate. Formamidopyrimidine nucleoside triphosphate + H2O <=> 2,5-Diaminopyrimidine nucleoside triphosphate + Formate (R05046, EC 3.5.4.16). Catalysed by GTP cyclohydrolase IA: folE.
Step 3: 2,5-Diaminopyrimidine nucleoside triphosphate <=> 2,5-Diamino-6-(5'-triphosphoryl-3',4'-trihydroxy-2'-oxopentyl)-amino-4-oxopyrimidine (R05048, EC 3.5.4.16). Catalysed by GTP cyclohydrolase IA: folE.
Step 4: 2,5-Diamino-6-(5'-triphosphoryl-3',4'-trihydroxy-2'-oxopentyl)-amino-4-oxopyrimidine <=> 7,8-Dihydroneopterin 3'-triphosphate. 7,8-Dihydroneopterin 3'-triphosphate + H2O <=> 2,5-Diamino-6-(5'-triphosphoryl-3',4'-trihydroxy-2'-oxopentyl)-amino-4-oxopyrimidine (R04639, EC 3.5.4.16). Catalysed by GTP cyclohydrolase IA: folE.
Step 5: 7,8-Dihydroneopterin 3'-triphosphate <=> Dihydroneopterin phosphate. Reaction R04638. No gene is listed for this step.
Step 6: Dihydroneopterin phosphate <=> 7,8-Dihydroneopterin. Reaction R04621. No gene is listed for this step.
  Alternative to steps 5-6: 7,8-Dihydroneopterin 3'-triphosphate <=> 7,8-Dihydroneopterin. 7,8-Dihydroneopterin 3'-triphosphate + 3 H2O <=> 7,8-Dihydroneopterin + 3 Orthophosphate (R04620, EC 3.1.3.1). Catalysed by alkaline phosphatase: KDC22_30000.
Step 7: 7,8-Dihydroneopterin <=> 6-(Hydroxymethyl)-7,8-dihydropterin. 7,8-Dihydroneopterin <=> Glycolaldehyde + 6-(Hydroxymethyl)-7,8-dihydropterin (R03504, EC 4.1.2.25). Catalysed by 7,8-dihydroneopterin aldolase/epimerase/oxygenase: folB (KDC22_00350).
Step 8: 6-(Hydroxymethyl)-7,8-dihydropterin <=> 6-Hydroxymethyl-7,8-dihydropterin diphosphate. ATP + 6-(Hydroxymethyl)-7,8-dihydropterin <=> AMP + 6-Hydroxymethyl-7,8-dihydropterin diphosphate (R03503, EC 2.7.6.3). Catalysed by 2-amino-4-hydroxy-6-hydroxymethyldihydropteridine diphosphokinase: folK (KDC22_00355).
Step 9: From the product of step 7: 6-(Hydroxymethyl)-7,8-dihydropterin <=> Dihydropteroate. 6-(Hydroxymethyl)-7,8-dihydropterin + 4-Aminobenzoate <=> Dihydropteroate + H2O (R03066, EC 2.5.1.15). Catalysed by dihydropteroate synthase: folP (KDC22_00345).
Step 10: From the product of step 8: 6-Hydroxymethyl-7,8-dihydropterin diphosphate <=> Dihydropteroate. 6-Hydroxymethyl-7,8-dihydropterin diphosphate + 4-Aminobenzoate <=> Diphosphate + Dihydropteroate (R03067, EC 2.5.1.15). Catalysed by dihydropteroate synthase: folP.
Step 11: Dihydropteroate <=> Dihydrofolate. ATP + Dihydropteroate + L-Glutamate <=> ADP + Orthophosphate + Dihydrofolate (R02237, EC 6.3.2.12, 6.3.2.17). Catalysed by dihydrofolate synthase / folylpolyglutamate synthase: KDC22_26270.
Step 12: Dihydrofolate <=> Tetrahydrofolate. Tetrahydrofolate + NAD+ <=> Dihydrofolate + NADH + H+ (R00936, EC 1.5.1.3). Catalysed by dihydrofolate reductase: KDC22_18435. Alternatively: Tetrahydrofolate + NADP+ <=> Dihydrofolate + NADPH + H+ (R00939, EC 1.5.1.3). Catalysed by dihydrofolate reductase: KDC22_18435.

De novo purine biosynthesis, PRPP + glutamine => IMP (module M00048, complete in this genome)
Step 1: 5-Phospho-alpha-D-ribose 1-diphosphate + L-Glutamine <=> 5-Phosphoribosylamine. 5-Phosphoribosylamine + Diphosphate + L-Glutamate <=> L-Glutamine + 5-Phospho-alpha-D-ribose 1-diphosphate + H2O (R01072, EC 2.4.2.14). Catalysed by amidophosphoribosyltransferase: KDC22_03300.
Step 2: 5-Phosphoribosylamine <=> 5'-Phosphoribosylglycinamide. ATP + 5-Phosphoribosylamine + Glycine <=> ADP + Orthophosphate + 5'-Phosphoribosylglycinamide (R04144, EC 6.3.4.13). Catalysed by phosphoribosylamine---glycine ligase: purD (KDC22_03320).
Step 3: 5'-Phosphoribosylglycinamide <=> 5'-Phosphoribosyl-N-formylglycinamide. 10-Formyltetrahydrofolate + 5'-Phosphoribosylglycinamide <=> Tetrahydrofolate + 5'-Phosphoribosyl-N-formylglycinamide (R04325, EC 2.1.2.2). Catalysed by phosphoribosylglycinamide formyltransferase 1: purN (KDC22_03310). Alternatively: Formate + ATP + 5'-Phosphoribosylglycinamide <=> ADP + Orthophosphate + 5'-Phosphoribosyl-N-formylglycinamide (R06974, EC 6.3.1.21). Catalysed by phosphoribosylglycinamide formyltransferase 2: purT (KDC22_20575).
Step 4: 5'-Phosphoribosyl-N-formylglycinamide <=> 2-(Formamido)-N1-(5'-phosphoribosyl)acetamidine. ATP + 5'-Phosphoribosyl-N-formylglycinamide + L-Glutamine + H2O <=> ADP + Orthophosphate + 2-(Formamido)-N1-(5'-phosphoribosyl)acetamidine + L-Glutamate (R04463, EC 6.3.5.3). Catalysed by phosphoribosylformylglycinamidine synthase subunit PurS: purS (KDC22_03285); phosphoribosylformylglycinamidine synthase subunit PurQ / glutaminase: purQ (KDC22_03290); phosphoribosylformylglycinamidine synthase subunit PurL: purL (KDC22_03295).
Step 5: 2-(Formamido)-N1-(5'-phosphoribosyl)acetamidine <=> Aminoimidazole ribotide. ATP + 2-(Formamido)-N1-(5'-phosphoribosyl)acetamidine <=> ADP + Orthophosphate + Aminoimidazole ribotide (R04208, EC 6.3.3.1). Catalysed by phosphoribosylformylglycinamidine cyclo-ligase: KDC22_03305.
Step 6: Aminoimidazole ribotide <=> 5-Carboxyamino-1-(5-phospho-D-ribosyl)imidazole. ATP + Aminoimidazole ribotide + HCO3- <=> ADP + Orthophosphate + 5-Carboxyamino-1-(5-phospho-D-ribosyl)imidazole (R07404, EC 6.3.4.18). Catalysed by 5-(carboxyamino)imidazole ribonucleotide synthase: KDC22_03270.
Step 7: 5-Carboxyamino-1-(5-phospho-D-ribosyl)imidazole <=> 1-(5-Phospho-D-ribosyl)-5-amino-4-imidazolecarboxylate (R07405, EC 5.4.99.18). Catalysed by 5-(carboxyamino)imidazole ribonucleotide mutase: purE (KDC22_03265).
Step 8: 1-(5-Phospho-D-ribosyl)-5-amino-4-imidazolecarboxylate <=> 1-(5'-Phosphoribosyl)-5-amino-4-(N-succinocarboxamide)-imidazole. ATP + 1-(5-Phospho-D-ribosyl)-5-amino-4-imidazolecarboxylate + L-Aspartate <=> ADP + Orthophosphate + 1-(5'-Phosphoribosyl)-5-amino-4-(N-succinocarboxamide)-imidazole (R04591, EC 6.3.2.6). Catalysed by phosphoribosylaminoimidazole-succinocarboxamide synthase: KDC22_03280.
Step 9: 1-(5'-Phosphoribosyl)-5-amino-4-(N-succinocarboxamide)-imidazole <=> 1-(5'-Phosphoribosyl)-5-amino-4-imidazolecarboxamide. 1-(5'-Phosphoribosyl)-5-amino-4-(N-succinocarboxamide)-imidazole <=> Fumarate + 1-(5'-Phosphoribosyl)-5-amino-4-imidazolecarboxamide (R04559, EC 4.3.2.2). Catalysed by adenylosuccinate lyase: purB (KDC22_03275).
Step 10: 1-(5'-Phosphoribosyl)-5-amino-4-imidazolecarboxamide <=> 1-(5'-Phosphoribosyl)-5-formamido-4-imidazolecarboxamide. 10-Formyltetrahydrofolate + 1-(5'-Phosphoribosyl)-5-amino-4-imidazolecarboxamide <=> Tetrahydrofolate + 1-(5'-Phosphoribosyl)-5-formamido-4-imidazolecarboxamide (R04560, EC 2.1.2.3). Catalysed by phosphoribosylaminoimidazolecarboxamide formyltransferase / IMP cyclohydrolase: purH (KDC22_03315).
Step 11: 1-(5'-Phosphoribosyl)-5-formamido-4-imidazolecarboxamide <=> IMP. IMP + H2O <=> 1-(5'-Phosphoribosyl)-5-formamido-4-imidazolecarboxamide (R01127, EC 3.5.4.10). Catalysed by phosphoribosylaminoimidazolecarboxamide formyltransferase / IMP cyclohydrolase: purH.

Pentose phosphate pathway (Pentose phosphate cycle) (module M00004, complete in this genome)
Step 1: beta-D-Glucose 6-phosphate <=> D-Glucono-1,5-lactone 6-phosphate. beta-D-Glucose 6-phosphate + NADP+ <=> D-Glucono-1,5-lactone 6-phosphate + NADPH + H+ (R02736, EC 1.1.1.363, 1.1.1.49). Catalysed by glucose-6-phosphate 1-dehydrogenase: KDC22_18945, KDC22_28080. Alternatively: beta-D-Glucose 6-phosphate + NAD+ <=> D-Glucono-1,5-lactone 6-phosphate + NADH + H+ (R10907, EC 1.1.1.363). Catalysed by glucose-6-phosphate 1-dehydrogenase: KDC22_18945, KDC22_28080.
Step 2: D-Glucono-1,5-lactone 6-phosphate <=> 6-Phospho-D-gluconate. D-Glucono-1,5-lactone 6-phosphate + H2O <=> 6-Phospho-D-gluconate (R02035, EC 3.1.1.31). Catalysed by 6-phosphogluconolactonase: KDC22_02225, KDC22_13915.
Step 3: 6-Phospho-D-gluconate <=> D-Ribulose 5-phosphate. 6-Phospho-D-gluconate + NADP+ <=> D-Ribulose 5-phosphate + CO2 + NADPH + H+ (R01528, EC 1.1.1.44). Catalysed by 6-phosphogluconate dehydrogenase: gndA (KDC22_13395), gnd (KDC22_18940). Alternatively: 6-Phospho-D-gluconate + NAD+ <=> D-Ribulose 5-phosphate + CO2 + NADH + H+ (R10221, EC 1.1.1.343). Catalysed by 6-phosphogluconate dehydrogenase: gndA, gnd.
Step 4: D-Ribulose 5-phosphate <=> D-Xylulose 5-phosphate (R01529, EC 5.1.3.1). Catalysed by ribulose-phosphate 3-epimerase: KDC22_13700.
Step 5: From the product of step 3: D-Ribulose 5-phosphate <=> D-Ribose 5-phosphate. D-Ribose 5-phosphate <=> D-Ribulose 5-phosphate (R01056, EC 5.3.1.6). Catalysed by ribose 5-phosphate isomerase A: rpiA (KDC22_13985).
Step 6: D-Ribose 5-phosphate + D-Xylulose 5-phosphate <=> Sedoheptulose 7-phosphate + D-Glyceraldehyde 3-phosphate. Sedoheptulose 7-phosphate + D-Glyceraldehyde 3-phosphate <=> D-Ribose 5-phosphate + D-Xylulose 5-phosphate (R01641, EC 2.2.1.1). Catalysed by transketolase: tkt (KDC22_06140).
Step 7: Sedoheptulose 7-phosphate + D-Glyceraldehyde 3-phosphate <=> D-Erythrose 4-phosphate + D-Fructose 6-phosphate (R08575, EC 2.2.1.2). Catalysed by transaldolase: fsa (KDC22_13960).
Step 8: D-Erythrose 4-phosphate + D-Xylulose 5-phosphate <=> D-Fructose 6-phosphate + D-Glyceraldehyde 3-phosphate. D-Fructose 6-phosphate + D-Glyceraldehyde 3-phosphate <=> D-Erythrose 4-phosphate + D-Xylulose 5-phosphate (R01067, EC 2.2.1.1). Catalysed by transketolase: tkt.
Step 9: D-Fructose 6-phosphate <=> alpha-D-Glucose 6-phosphate. alpha-D-Glucose 6-phosphate <=> D-Fructose 6-phosphate (R13199, EC 5.3.1.9). Catalysed by glucose-6-phosphate isomerase: KDC22_06155.
Step 10: alpha-D-Glucose 6-phosphate <=> beta-D-Glucose 6-phosphate (R02739, EC 5.3.1.9). Catalysed by glucose-6-phosphate isomerase: KDC22_06155.

Valine/isoleucine biosynthesis, pyruvate => valine / 2-oxobutanoate => isoleucine (module M00019, complete in this genome)
Step 1: Pyruvate <=> (S)-2-Acetolactate. (S)-2-Acetolactate + CO2 <=> 2 Pyruvate (R00226, EC 2.2.1.6). Catalysed by acetolactate synthase I/II/III large subunit: ilvB (KDC22_06555), ilvB (KDC22_07590), KDC22_21085, KDC22_30065; acetolactate synthase I/III small subunit: ilvN (KDC22_06560).
Step 2: (S)-2-Acetolactate <=> 3-Hydroxy-3-methyl-2-oxobutanoic acid (R05071, EC 1.1.1.86). Catalysed by ketol-acid reductoisomerase: ilvC (KDC22_06565).
Step 3: 3-Hydroxy-3-methyl-2-oxobutanoic acid => (R)-2,3-Dihydroxy-3-methylbutanoate. (R)-2,3-Dihydroxy-3-methylbutanoate + NADP+ <=> 3-Hydroxy-3-methyl-2-oxobutanoic acid + NADPH + H+ (R04440, EC 1.1.1.86). Catalysed by ketol-acid reductoisomerase: ilvC.
  Alternative to steps 2-3: (S)-2-Acetolactate => (R)-2,3-Dihydroxy-3-methylbutanoate. (R)-2,3-Dihydroxy-3-methylbutanoate + NADP+ <=> (S)-2-Acetolactate + NADPH + H+ (R04439, EC 1.1.1.86). Catalysed by ketol-acid reductoisomerase: ilvC.
Step 4: (R)-2,3-Dihydroxy-3-methylbutanoate <=> 3-Methyl-2-oxobutanoic acid. (R)-2,3-Dihydroxy-3-methylbutanoate <=> 3-Methyl-2-oxobutanoic acid + H2O (R04441, EC 4.2.1.9). Catalysed by dihydroxy-acid dehydratase: ilvD (KDC22_08500).
Step 5: 3-Methyl-2-oxobutanoic acid <=> L-Valine. L-Valine + 2-Oxoglutarate <=> 3-Methyl-2-oxobutanoic acid + L-Glutamate (R01214, EC 2.6.1.42). Catalysed by branched-chain amino acid aminotransferase: ilvE (KDC22_26125).
Step 6: New starting compound: 2-Oxobutanoate <=> (S)-2-Aceto-2-hydroxybutanoate. Pyruvate + 2-Oxobutanoate <=> (S)-2-Aceto-2-hydroxybutanoate + CO2 (R08648, EC 2.2.1.6). Catalysed by acetolactate synthase I/II/III large subunit: ilvB, KDC22_21085, KDC22_30065; acetolactate synthase I/III small subunit: ilvN.
Step 7: (S)-2-Aceto-2-hydroxybutanoate <=> (R)-3-Hydroxy-3-methyl-2-oxopentanoate (R05069, EC 1.1.1.86). Catalysed by ketol-acid reductoisomerase: ilvC.
Step 8: (R)-3-Hydroxy-3-methyl-2-oxopentanoate => (R)-2,3-Dihydroxy-3-methylpentanoate. (R)-2,3-Dihydroxy-3-methylpentanoate + NADP+ <=> (R)-3-Hydroxy-3-methyl-2-oxopentanoate + NADPH + H+ (R05068, EC 1.1.1.86). Catalysed by ketol-acid reductoisomerase: ilvC.
Step 9: (R)-2,3-Dihydroxy-3-methylpentanoate <=> (S)-3-Methyl-2-oxopentanoic acid. (R)-2,3-Dihydroxy-3-methylpentanoate <=> (S)-3-Methyl-2-oxopentanoic acid + H2O (R05070, EC 4.2.1.9). Catalysed by dihydroxy-acid dehydratase: ilvD.
Step 10: (S)-3-Methyl-2-oxopentanoic acid <=> L-Isoleucine. L-Isoleucine + 2-Oxoglutarate <=> (S)-3-Methyl-2-oxopentanoic acid + L-Glutamate (R02199, EC 2.6.1.42). Catalysed by branched-chain amino acid aminotransferase: ilvE.

Histidine biosynthesis, PRPP => histidine (module M00026, complete in this genome)
Step 1: 5-Phospho-alpha-D-ribose 1-diphosphate <=> 1-(5-Phospho-D-ribosyl)-ATP. 1-(5-Phospho-D-ribosyl)-ATP + Diphosphate <=> ATP + 5-Phospho-alpha-D-ribose 1-diphosphate (R01071, EC 2.4.2.17). Catalysed by ATP phosphoribosyltransferase: KDC22_00770; ATP phosphoribosyltransferase regulatory subunit: KDC22_00765.
Step 2: 1-(5-Phospho-D-ribosyl)-ATP <=> Phosphoribosyl-AMP. 1-(5-Phospho-D-ribosyl)-ATP + H2O <=> Phosphoribosyl-AMP + Diphosphate (R04035, EC 3.6.1.31). Catalysed by phosphoribosyl-AMP cyclohydrolase / phosphoribosyl-ATP pyrophosphohydrolase: KDC22_00800.
Step 3: Phosphoribosyl-AMP <=> 5-(5-Phospho-D-ribosylaminoformimino)-1-(5-phosphoribosyl)-imidazole-4-carboxamide. Phosphoribosyl-AMP + H2O <=> 5-(5-Phospho-D-ribosylaminoformimino)-1-(5-phosphoribosyl)-imidazole-4-carboxamide (R04037, EC 3.5.4.19). Catalysed by phosphoribosyl-AMP cyclohydrolase / phosphoribosyl-ATP pyrophosphohydrolase: KDC22_00800.
Step 4: 5-(5-Phospho-D-ribosylaminoformimino)-1-(5-phosphoribosyl)-imidazole-4-carboxamide <=> N-(5'-Phospho-D-1'-ribulosylformimino)-5-amino-1-(5''-phospho-D-ribosyl)-4-imidazolecarboxamide (R04640, EC 5.3.1.16). Catalysed by phosphoribosylformimino-5-aminoimidazole carboxamide ribotide isomerase: hisA (KDC22_00790).
Step 5: N-(5'-Phospho-D-1'-ribulosylformimino)-5-amino-1-(5''-phospho-D-ribosyl)-4-imidazolecarboxamide <=> D-erythro-1-(Imidazol-4-yl)glycerol 3-phosphate. N-(5'-Phospho-D-1'-ribulosylformimino)-5-amino-1-(5''-phospho-D-ribosyl)-4-imidazolecarboxamide + L-Glutamine <=> D-erythro-1-(Imidazol-4-yl)glycerol 3-phosphate + 1-(5'-Phosphoribosyl)-5-amino-4-imidazolecarboxamide + L-Glutamate (R04558, EC 4.3.2.10). Catalysed by imidazole glycerol-phosphate synthase subunit HisF: hisF (KDC22_00795); imidazole glycerol-phosphate synthase subunit HisH: hisH (KDC22_00785).
Step 6: D-erythro-1-(Imidazol-4-yl)glycerol 3-phosphate <=> 3-(Imidazol-4-yl)-2-oxopropyl phosphate. D-erythro-1-(Imidazol-4-yl)glycerol 3-phosphate <=> 3-(Imidazol-4-yl)-2-oxopropyl phosphate + H2O (R03457, EC 4.2.1.19). Catalysed by imidazoleglycerol-phosphate dehydratase: hisB (KDC22_00780).
Step 7: 3-(Imidazol-4-yl)-2-oxopropyl phosphate <=> L-Histidinol phosphate. L-Histidinol phosphate + 2-Oxoglutarate <=> 3-(Imidazol-4-yl)-2-oxopropyl phosphate + L-Glutamate (R03243, EC 2.6.1.9). Catalysed by histidinol-phosphate aminotransferase: KDC22_20840.
Step 8: L-Histidinol phosphate <=> L-Histidinol. L-Histidinol phosphate + H2O <=> L-Histidinol + Orthophosphate (R03013, EC 3.1.3.15). Catalysed by histidinol-phosphatase (PHP family): hisJ (KDC22_00805), KDC22_27360.
Step 9: L-Histidinol <=> L-Histidinal. L-Histidinol + NAD+ <=> L-Histidinal + NADH + H+ (R03012, EC 1.1.1.23). Catalysed by histidinol dehydrogenase: hisD (KDC22_00775).
Step 10: L-Histidinal <=> L-Histidine. L-Histidinal + H2O + NAD+ <=> L-Histidine + NADH + H+ (R01163, EC 1.1.1.23). Catalysed by histidinol dehydrogenase: hisD.

Glycolysis (Embden-Meyerhof pathway), glucose => pyruvate (module M00001, complete in this genome)
Step 1: alpha-D-Glucose <=> alpha-D-Glucose 6-phosphate. ATP + alpha-D-Glucose <=> ADP + alpha-D-Glucose 6-phosphate (R01786, EC 2.7.1.2). Catalysed by glucokinase: KDC22_00840, KDC22_15455, KDC22_16580.
Step 2: alpha-D-Glucose 6-phosphate <=> D-Fructose 6-phosphate. Reaction R13199 (KDC22_06155), as in step 9 of module M00004.
Step 3: D-Fructose 6-phosphate <=> D-Fructose 1,6-bisphosphate. ATP + D-Fructose 6-phosphate <=> ADP + D-Fructose 1,6-bisphosphate (R00756, EC 2.7.1.11). Catalysed by 6-phosphofructokinase 1: pfkA (KDC22_11135).
Step 4: D-Fructose 1,6-bisphosphate <=> Glycerone phosphate + D-Glyceraldehyde 3-phosphate (R01068, EC 4.1.2.13). Catalysed by fructose-bisphosphate aldolase, class I: KDC22_10305; fructose-bisphosphate aldolase, class II: fba (KDC22_00595), KDC22_28485.
Step 5: Glycerone phosphate <=> D-Glyceraldehyde 3-phosphate. D-Glyceraldehyde 3-phosphate <=> Glycerone phosphate (R01015, EC 5.3.1.1). Catalysed by triosephosphate isomerase (TIM): tpiA (KDC22_00910).
Step 6: D-Glyceraldehyde 3-phosphate <=> 3-Phospho-D-glyceroyl phosphate. D-Glyceraldehyde 3-phosphate + Orthophosphate + NAD+ <=> 3-Phospho-D-glyceroyl phosphate + NADH + H+ (R01061, EC 1.2.1.12). Catalysed by glyceraldehyde 3-phosphate dehydrogenase (phosphorylating): gap (KDC22_00900).
Step 7: 3-Phospho-D-glyceroyl phosphate <=> 3-Phospho-D-glycerate. ATP + 3-Phospho-D-glycerate <=> ADP + 3-Phospho-D-glyceroyl phosphate (R01512, EC 2.7.2.3). Catalysed by phosphoglycerate kinase: KDC22_00905.
Step 8: 3-Phospho-D-glycerate <=> 2-Phospho-D-glycerate. 2-Phospho-D-glycerate <=> 3-Phospho-D-glycerate (R01518, EC 5.4.2.11, 5.4.2.12). Catalysed by 2,3-bisphosphoglycerate-dependent phosphoglycerate mutase: KDC22_05580, gpmA (KDC22_27310); 2,3-bisphosphoglycerate-independent phosphoglycerate mutase: gpmI (KDC22_00915); 2,3-bisphosphoglycerate-dependent phosphoglycerate mutase: KDC22_05495.
Step 9: 2-Phospho-D-glycerate <=> Phosphoenolpyruvate. 2-Phospho-D-glycerate <=> Phosphoenolpyruvate + H2O (R00658, EC 4.2.1.11). Catalysed by enolase 1/2/3: eno (KDC22_00920).
Step 10: Phosphoenolpyruvate <=> Pyruvate. ATP + Pyruvate <=> ADP + Phosphoenolpyruvate (R00200, EC 2.7.1.40). Catalysed by pyruvate kinase: pyk (KDC22_09980).

Methionine biosynthesis, aspartate => homoserine => methionine (module M00017, complete in this genome)
Step 1: L-Aspartate <=> 4-Phospho-L-aspartate. ATP + L-Aspartate <=> ADP + 4-Phospho-L-aspartate (R00480, EC 2.7.2.4). Catalysed by aspartate kinase: dapG (KDC22_19260), KDC22_21765.
Step 2: 4-Phospho-L-aspartate <=> L-Aspartate 4-semialdehyde. L-Aspartate 4-semialdehyde + Orthophosphate + NADP+ <=> 4-Phospho-L-aspartate + NADPH + H+ (R02291, EC 1.2.1.11). Catalysed by aspartate-semialdehyde dehydrogenase: asd (KDC22_14155).
Step 3: L-Aspartate 4-semialdehyde <=> L-Homoserine. L-Homoserine + NAD+ <=> L-Aspartate 4-semialdehyde + NADH + H+ (R01773, EC 1.1.1.3). Catalysed by homoserine dehydrogenase: KDC22_26140. Alternatively: L-Homoserine + NADP+ <=> L-Aspartate 4-semialdehyde + NADPH + H+ (R01775, EC 1.1.1.3). Catalysed by homoserine dehydrogenase: KDC22_26140.
Step 4: L-Homoserine <=> O-Succinyl-L-homoserine. Succinyl-CoA + L-Homoserine <=> CoA + O-Succinyl-L-homoserine (R01777, EC 2.3.1.46). Catalysed by homoserine O-succinyltransferase/O-acetyltransferase: metA (KDC22_08950).
Step 5: O-Succinyl-L-homoserine <=> L-Cystathionine. O-Succinyl-L-homoserine + L-Cysteine <=> L-Cystathionine + Succinate (R03260, EC 2.5.1.48). Catalysed by cystathionine gamma-synthase: KDC22_08955.
Step 6: From the product of step 3: L-Homoserine <=> O-Phospho-L-homoserine. ATP + L-Homoserine <=> ADP + O-Phospho-L-homoserine (R01771, EC 2.7.1.39). Catalysed by homoserine kinase: KDC22_26135.
Step 7: O-Phospho-L-homoserine <=> L-Cystathionine. Reaction R13363. No gene is listed for this step.
Step 8: L-Cystathionine <=> L-Homocysteine. L-Cystathionine + H2O <=> L-Homocysteine + Ammonia + Pyruvate (R01286, EC 4.4.1.13). Catalysed by cysteine-S-conjugate beta-lyase: KDC22_10580, KDC22_24215.
Step 9: L-Homocysteine <=> L-Methionine. 5-Methyltetrahydrofolate + L-Homocysteine <=> Tetrahydrofolate + L-Methionine (R00946, EC 2.1.1.13). Catalysed by 5-methyltetrahydrofolate--homocysteine methyltransferase: metH (KDC22_18550); methionine synthase / methylenetetrahydrofolate reductase (NADH): KDC22_13630. Alternatively: 5-Methyltetrahydropteroyltri-L-glutamate + L-Homocysteine <=> Tetrahydropteroyltri-L-glutamate + L-Methionine (R04405, EC 2.1.1.14). Catalysed by 5-methyltetrahydropteroyltriglutamate--homocysteine methyltransferase: metE (KDC22_22030).

Cobalamin biosynthesis, cobyrinate a,c-diamide => cobalamin (module M00122, complete in this genome)
Step 1: Cob(II)yrinate a,c diamide <=> Adenosyl cobyrinate a,c diamide. 2 ATP + 2 Cob(II)yrinate a,c diamide + [Reduced NADPH---hemoprotein reductase] <=> 2 Triphosphate + 2 Adenosyl cobyrinate a,c diamide + [Oxidized NADPH---hemoprotein reductase] (R12184, EC 2.5.1.17). Catalysed by cob(I)alamin adenosyltransferase: KDC22_08815.
Step 2: Adenosyl cobyrinate a,c diamide <=> Adenosyl cobyrinate hexaamide. Adenosyl cobyrinate a,c diamide + 4 L-Glutamine + 4 ATP + 4 H2O <=> Adenosyl cobyrinate hexaamide + 4 L-Glutamate + 4 Orthophosphate + 4 ADP (R05225, EC 6.3.5.10). Catalysed by adenosylcobyric acid synthase: KDC22_06270.
